Cardiolipin Biosynthesis CL(i-13:0/a-25:0/a-13:0/a-25:0) (SMP0056583, PW057501)

Organism: Homo sapiens
Category: Disease

Description
Cardiolipin (CL) is an important component of the inner mitochondrial membrane where it constitutes about 20% of the total lipid composition. It is essential for the optimal function of numerous enzymes that are involved in mitochondrial energy metabolism. (Wikipedia) Cardiolipin biosynthesis occurs mainly in the mitochondria, but there also exists an alternative synthesis route for CDP-diacylglycerol that takes place in the endoplasmic reticulum. This second route may supplement this pathway. All membrane-localized enzymes are coloured dark green in the image. First, dihydroxyacetone phosphate (or glycerone phosphate) from glycolysis is used by the cytosolic enzyme glycerol-3-phosphate dehydrogenase [NAD(+)] to synthesize sn-glycerol 3-phosphate. Second, the mitochondrial outer membrane enzyme glycerol-3-phosphate acyltransferase esterifies an acyl-group to the sn-1 position of sn-glycerol 3-phosphate to form 1-acyl-sn-glycerol 3-phosphate (lysophosphatidic acid or LPA). Third, the enzyme 1-acyl-sn-glycerol-3-phosphate acyltransferase converts LPA into phosphatidic acid (PA or 1,2-diacyl-sn-glycerol 3-phosphate) by esterifying an acyl-group to the sn-2 position of the glycerol backbone. PA is then transferred to the inner mitochondrial membrane to continue cardiolipin synthesis. Fourth, magnesium-dependent phosphatidate cytidylyltransferase catalyzes the conversion of PA into CDP-diacylglycerol. Fifth, CDP-diacylglycerol--glycerol-3-phosphate 3-phosphatidyltransferase synthesizes phosphatidylglycerophosphate (PGP). Sixth, phosphatidylglycerophosphatase and protein-tyrosine phosphatase dephosphorylates PGP to form phosphatidylglycerol (PG). Last, cardiolipin synthase catalyzes the synthesis of cardiolipin by transferring a phosphatidyl group from a second CDP-diacylglycerol to PG. It requires a divalent metal cation cofactor. Newly synthesized cardiolipins undergo remodeling, a process carried out by the enzyme tafazzin. A mutated tafazzin gene disrupts this post-synthetic remodeling and causes Barth syndrome (BTHS), an X-linked human disease (PMID: 16973164). BTHS patients seem to lack acyl specificity and consequently, many potential cardiolipin species can exist (PMID: 16226238).

Steps
1. NADH + Dihydroxyacetone phosphate + Hydrogen Ion => NAD + Glycerol 3-phosphate; catalyst: Glycerol-3-phosphate dehydrogenase [NAD(+)], cytoplasmic (GPD1)
2. Isotridecanoyl-CoA + Glycerol 3-phosphate => Coenzyme A + LPA(i-13:0/0:0); catalyst: Glycerol-3-phosphate acyltransferase 1, mitochondrial (GPAM)
3. LPA(i-13:0/0:0) + Anteisopentacosanoyl-CoA => Coenzyme A + PA(i-13:0/a-25:0); catalyst: 1-acyl-sn-glycerol-3-phosphate acyltransferase epsilon (AGPAT5)
4. Cytidine triphosphate + PA(i-13:0/a-25:0) => CDP-DG(i-13:0/a-25:0) + Pyrophosphate; catalyst: Phosphatidate cytidylyltransferase 2 (CDS2); EC 2.7.7.41
5. CDP-DG(i-13:0/a-25:0) + Glycerol 3-phosphate => Cytidine monophosphate + PGP(i-13:0/a-25:0); catalyst: CDP-diacylglycerol--glycerol-3-phosphate 3-phosphatidyltransferase, mitochondrial (PGS1); EC 2.7.8.5
6. Water + PGP(i-13:0/a-25:0) => PG(i-13:0/a-25:0) + Phosphate; catalyst: Phosphatidylglycerophosphatase and protein-tyrosine phosphatase 1 (PTPMT1)
7. CDP-DG(a-13:0/a-25:0) + PG(i-13:0/a-25:0) => Cytidine monophosphate + CL(i-13:0/a-25:0/a-13:0/a-25:0); catalyst: Cardiolipin synthase (CRLS1)

Linked pathways
Glycolysis via Dihydroxyacetone phosphate

Proteins
Phosphatidate cytidylyltransferase 2 (CDS2, O95674); Cardiolipin synthase (CRLS1, Q9UJA2); CDP-diacylglycerol--glycerol-3-phosphate 3-phosphatidyltransferase, mitochondrial (PGS1, Q32NB8); Glycerol-3-phosphate acyltransferase 1, mitochondrial (GPAM, Q9HCL2); Glycerol-3-phosphate dehydrogenase [NAD(+)], cytoplasmic (GPD1, P21695); Phosphatidylglycerophosphatase and protein-tyrosine phosphatase 1 (PTPMT1, Q8WUK0); 1-acyl-sn-glycerol-3-phosphate acyltransferase epsilon (AGPAT5, Q9NUQ2)

Metabolites
Anteisopentacosanoyl-CoA; CDP-DG(a-13:0/a-25:0); CDP-DG(i-13:0/a-25:0); CL(i-13:0/a-25:0/a-13:0/a-25:0); Coenzyme A; Cytidine monophosphate; Cytidine triphosphate; Dihydroxyacetone phosphate; Glycerol 3-phosphate; Hydrogen Ion; Isotridecanoyl-CoA; LPA(i-13:0/0:0); NAD; NADH; PA(i-13:0/a-25:0); PG(i-13:0/a-25:0); PGP(i-13:0/a-25:0); Phosphate; Pyrophosphate; Water

References
PMID 16678169, PMID 21173190, PMID 22409430, PMID 18238778, PMID 16460752, PMID 24549054, PMID 7772607, PMID 14702039, PMID 17974005